Vitamin B6 metabolism in Enterobacter aerogenes FGI35
Subsystem of AGORA2 Enterobacter aerogenes FGI35, a genome-scale metabolic model of Enterobacter aerogenes FGI35, version 2.01. It holds 16 reactions and 25 genes.

reaction | equation | compartment | EC | gene rule | PMID
Erythrose 4-phosphate dehydrogenase | D-Erythrose 4-phosphate + Water + Nicotinamide adenine dinucleotide <-> 4-Phospho-D-erythronate + 2 proton + Nicotinamide adenine dinucleotide - reduced | cytosol | 1.2.1.72 | (ENTAE_RS0110695 or ENTAE_RS0111725) or ENTAE_RS0105075 | -
Erythronate 4-phosphate (4per) dehydrogenase | 4-Phospho-D-erythronate + Nicotinamide adenine dinucleotide <-> proton + Nicotinamide adenine dinucleotide - reduced + 2-Oxo-3-hydroxy-4-phosphobutanoate | cytosol | 1.1.1.290 | 685445.4.1009_4.peg or 685445.4.1568_3.peg or 685445.4.3299_4.peg | -
O-Phospho-4-hydroxy-L-threonine:2-oxoglutarate aminotransferase | L-glutamate + 2-Oxo-3-hydroxy-4-phosphobutanoate <-> 2-Oxoglutarate + O-Phospho-4-hydroxy-L-threonine | cytosol | 2.6.1.52 | 685445.4.3415.peg | -
4-Hydroxy-L-threonine synthase | Water + O-Phospho-4-hydroxy-L-threonine -> 4-Hydroxy-L-threonine + hydrogenphosphate | cytosol | 4.2.3.1 | ENTAE_RS0121890 or thrC [WP_015368359.1] | -
NAD-dependent threonine 4-phosphate dehydrogenase | Nicotinamide adenine dinucleotide + O-Phospho-4-hydroxy-L-threonine <-> 2-Amino-3-oxo-4-phosphonooxybutyrate + proton + Nicotinamide adenine dinucleotide - reduced | cytosol | 1.1.1.262 | 685445.4.4243_6.peg | -
4-hydroxythreonine-4-phosphate dehydrogenase | 2-Amino-3-oxo-4-phosphonooxybutyrate + proton -> 3-Amino-2-oxopropyl phosphate + Carbon dioxide | cytosol | 1.1.1.262 | ENTAE_RS0121560 or I6L72_RS10880 [WP_015705322.1] | -
pyridoxine 5-phosphate synthase | 3-Amino-2-oxopropyl phosphate + 1-deoxy-D-xylulose 5-phosphate -> 2 Water + proton + Pyridoxine 5-phosphate + hydrogenphosphate | cytosol | 2.6.99.2 | 685445.4.1412.peg | -
Pyridoxine 5-Phosphate Oxidase | O2 + Pyridoxine 5-phosphate -> Hydrogen peroxide + Pyridoxal 5-phosphate | cytosol | 1.4.3.5 | 685445.4.2861.peg | -
Pyridoxal 5-Phosphate Phosphatase | Water + Pyridoxal 5-phosphate -> hydrogenphosphate + Pyridoxal | cytosol | 3.1.3.74 | 685445.4.3579_16.peg | -
Pyridoxal Dehydrogenase | Water + O2 + Pyridoxal -> 4-pyridoxate + Hydrogen peroxide | cytosol | 1.2.3.8 | WP_020079018.1 | -
Pyridoxal Kinase | ATP + Pyridoxal -> ADP + proton + Pyridoxal 5-phosphate | cytosol | 2.7.1.35 | 685445.4.1517_11.peg or 685445.4.2859_11.peg | -
pyridoxine 5-phosphate oxidase (anaerboic | Nicotinamide adenine dinucleotide + Pyridoxine 5-phosphate -> proton + Nicotinamide adenine dinucleotide - reduced + Pyridoxal 5-phosphate | cytosol | 1.4.3.5 | - | -
4-(phosphonooxy)threonine:NAD oxidoreductase | Nicotinamide adenine dinucleotide + O-Phospho-4-hydroxy-L-threonine <-> 3-Amino-2-oxopropyl phosphate + Carbon dioxide + Nicotinamide adenine dinucleotide - reduced | cytosol | - | I6L72_RS10880 [WP_015705322.1] or ENTAE_RS0121560 | -
Pyridoxamine Kinase | ATP + Pyridoxamine -> ADP + proton + Pyridoxamine 5-phosphate | cytosol | 2.7.1.35 | (ENTAE_RS0107675 or ENTAE_RS0114550 or WP_020078993.1) or (WP_020079659.1 or ENTAE_RS0121895) | -
Pyridoxamine 5-Phosphate Oxidase | Water + O2 + Pyridoxamine 5-phosphate -> Hydrogen peroxide + Ammonium + Pyridoxal 5-phosphate | cytosol | 1.4.3.5 | ENTAE_RS0114560 or WP_026612326.1 | -
Pyridoxine Kinase | ATP + Pyridoxine -> ADP + proton + Pyridoxine 5-phosphate | cytosol | 2.7.1.35 | (WP_020078993.1 or ENTAE_RS0114550 or ENTAE_RS0107675) or (ENTAE_RS0121895 or WP_020079659.1) | -